Lipopolysaccharide biosynthesis in Burkholderia mallei ATCC 23344
Subsystem of KBase model GCF_000011705.1, a genome-scale metabolic model of Burkholderia mallei ATCC 23344. It holds 18 reactions and 14 genes.
The model file names no subsystems; reactions are grouped by the subsystem or pathway that their identifiers have in BiGG, VMH, KEGG or MetaCyc, so a group may be only a fragment of its pathway.

1. phosphoenolpyruvate:D-arabinose-5-phosphate C-(1-carboxyvinyl)transferase (phosphate-hydrolysing, 2-carboxy-2-oxoethyl-forming) (rxn02331_c0), EC 2.5.1.55, 4.1.2.16
   H2O + Phosphoenolpyruvate + D-Arabinose5-phosphate → Phosphate + 3-Deoxy-D-manno-octulosonate8-phosphate  (cytosol)
   Genes: BMA1690

2. 3-Deoxy-D-manno-octulosonate-8-phosphate 8-phosphohydrolase (rxn02404_c0), EC 3.1.3.45
   H2O + 3-Deoxy-D-manno-octulosonate8-phosphate → Phosphate + KDO  (cytosol)
   Genes: BMA3103

3. CTP:3-deoxy-D-manno-octulosonate cytidylyltransferase (rxn02405_c0), EC 2.7.7.38
   CTP + KDO → PPi + H+ + CMP-KDO  (cytosol)
   Genes: BMA2275

4. CMP-3-deoxy-D-manno-oct-2-ulosonate:(KDO)-lipid IVA 3-deoxy-D-manno-oct-2-ulosonate transferase (rxn03439_c0), EC 2.4.99.13
   CMP-KDO + KDO-lipid IV(A) → CMP + H+ + kdo2-lipid iva  (cytosol)

5. Endotoxin Synthesis (lauroyl transferase) (rxn06865_c0), EC 2.3.1.-, 2.3.1.241
   kdo2-lipid iva + Dodecanoyl-ACP → Lauroyl-KDO2-lipid IV(A) + ACP  (cytosol)
   Genes: BMA3261

6. Endotoxin Synthesis (myristoyl transferase) (rxn06848_c0), EC 2.3.1.-
   Lauroyl-KDO2-lipid IV(A) + Myristoyl-ACP → kdo2-lipid a + ACP  (cytosol)

7. CMP-3-deoxy-D-manno-oct-2-ulosonate:lipid IVA 3-deoxy-D-manno-oct-2-ulosonate transferase (rxn03182_c0), EC 2.4.99.12
   CMP-KDO + Lipid IV(A) → CMP + H+ + KDO-lipid IV(A)  (cytosol)

8. (R)-3-Hydroxytetradecanoly-[acyl-carrier-protein]:UDP-N-acetyl-glucosamine 3-O-(3-hydroxytetradecanoyl)transferase (rxn06729_c0), EC 2.3.1.129
   UDP-N-acetylglucosamine + H+ + HMA → UDP-3-O-(beta-hydroxymyristoyl)-N-acetylglucosamine + ACP  (cytosol)
   Genes: BMA1543

9. UDP-3-O-[(3R)-3-hydroxymyristoyl]-N-acetylglucosamine amidohydrolase (rxn03146_c0), EC 3.5.1.108
   H2O + UDP-3-O-(beta-hydroxymyristoyl)-N-acetylglucosamine ⇌ Acetate + UDP-3-O-(beta-hydroxymyristoyl)-D-glucosamine  (cytosol)
   Genes: BMA2543 and BMA2288

10. (3R)-3-hydroxymyristoyl-[acyl-carrier protein]:UDP-3-O-[(3R)-3-hydroxymyristoyl]-alpha-D-glucosamine N-acetyltransferase (rxn06723_c0), EC 2.3.1.191
   UDP-3-O-(beta-hydroxymyristoyl)-D-glucosamine + HMA → UDP-2,3-bis(3-hydroxytetradecanoyl)glucosamine + ACP  (cytosol)
   Genes: BMA1545

11. UDP-2,3-bis(3-hydroxytetradecanoyl)glucosamine:2,3-bis-(3-hydroxytetradecanoyl)-alpha-D-glucosaminyl-1-phosphate 2,3-bis(3-hydroxytetradecanoyl)-glucosaminyltransferase (rxn03159_c0), EC 2.4.1.182
   UDP-2,3-bis(3-hydroxytetradecanoyl)glucosamine + Lipid X ⇌ UDP + Lipid A disaccharide  (cytosol)
   Genes: BMA1542

12. ATP:2,3,2',3'-tetrakis(3-hydroxytetradecanoyl)-D-glucosaminyl-beta-D-1,6-glucosaminyl-alpha-phosphate 4-O'-phosphotransferase (rxn03181_c0), EC 2.7.1.130
   ATP + Lipid A disaccharide ⇌ ADP + H+ + Lipid IV(A)  (cytosol)
   Genes: BMA2273

13. UDP-2,3-bis[(3R)-3-hydroxymyristoyl]-alpha-D-glucosamine 2,3-bis[(3R)-3-hydroxymyristoyl]-beta-D-glucosaminyl 1-phosphate phosphohydrolase (rxn03130_c0), EC 3.6.1.54
   H2O + UDP-2,3-bis(3-hydroxytetradecanoyl)glucosamine → 2 H+ + UMP + Lipid X  (cytosol)
   Genes: BMA1660

14. D-glycero-beta-D-manno-heptose-7-phosphate aldose-ketose-isomerase (rxn03917_c0), EC 5.3.1.28
   Sedoheptulose7-phosphate → D-Glycero-D-manno-heptose7-phosphate  (cytosol)

15. ATP:D-glycero-beta-D-manno-heptose 7-phosphate 1-phosphotransferase (rxn03918_c0), EC 2.7.1.167
   ATP + D-Glycero-D-manno-heptose7-phosphate → ADP + H+ + D-Glycero-D-manno-heptose1-7-bisphosphate  (cytosol)

16. D-glycero-beta-D-manno-heptose 1,7-bisphosphate 7-phosphohydrolase (rxn03919_c0), EC 3.1.3.82
   H2O + D-Glycero-D-manno-heptose1-7-bisphosphate → Phosphate + D-Glycero-D-manno-heptose1-phosphate  (cytosol)
   Genes: BMA2293 and BMAA1990

17. ATP:D-glycero-beta-D-manno-heptose 1-phosphate adenylyltransferase (rxn03916_c0), EC 2.7.7.70
   ATP + D-Glycero-D-manno-heptose1-phosphate → PPi + ADP-D-glycero-D-manno-heptose  (cytosol)

18. ADP-D-glycero-D-manno-heptose 6-epimerase (rxn03511_c0), EC 5.1.3.20
   ADP-D-glycero-D-manno-heptose ⇌ ADP-L-glycero-D-manno-heptose  (cytosol)
   Genes: BMA0421